Cardiolipin Biosynthesis CL(a-13:0/a-17:0/19:0/23:0) (SMP0545913)

Organism: Bos taurus
Category: Metabolite Pathway / Metabolic
Propagated by homology from SMP0366086

Description
Cardiolipin (CL) is an important component of the inner mitochondrial membrane where it constitutes about 20% of the total lipid composition. It is essential for the optimal function of numerous enzymes that are involved in mitochondrial energy metabolism (Wikipedia). Cardiolipin biosynthesis occurs mainly in the mitochondria, but there also exists an alternative synthesis route for CDP-diacylglycerol that takes place in the endoplasmic reticulum. This second route may supplement this pathway. All membrane-localized enzymes are coloured dark green in the image. First, dihydroxyacetone phosphate (or glycerone phosphate) from glycolysis is used by the cytosolic enzyme glycerol-3-phosphate dehydrogenase [NAD(+)] to synthesize sn-glycerol 3-phosphate. Second, the mitochondrial outer membrane enzyme glycerol-3-phosphate acyltransferase esterifies an acyl-group to the sn-1 position of sn-glycerol 3-phosphate to form 1-acyl-sn-glycerol 3-phosphate (lysophosphatidic acid or LPA). Third, the enzyme 1-acyl-sn-glycerol-3-phosphate acyltransferase converts LPA into phosphatidic acid (PA or 1,2-diacyl-sn-glycerol 3-phosphate) by esterifying an acyl-group to the sn-2 position of the glycerol backbone. PA is then transferred to the inner mitochondrial membrane to continue cardiolipin synthesis. Fourth, magnesium-dependent phosphatidate cytidylyltransferase catalyzes the conversion of PA into CDP-diacylglycerol. Fifth, CDP-diacylglycerol--glycerol-3-phosphate 3-phosphatidyltransferase synthesizes phosphatidylglycerophosphate (PGP). Sixth, phosphatidylglycerophosphatase and protein-tyrosine phosphatase dephosphorylates PGP to form phosphatidylglycerol (PG). Last, cardiolipin synthase catalyzes the synthesis of cardiolipin by transferring a phosphatidyl group from a second CDP-diacylglycerol to PG. It requires a divalent metal cation cofactor.

Reactions among these elements
1. Dihydroxyacetone phosphate + NADH => Glycerol 3-phosphate + NAD; enzyme: Glycerol-3-phosphate dehydrogenase [NAD(+)], cytoplasmic (GPD1)
2. Anteisotridecanoyl-CoA + Glycerol 3-phosphate => Coenzyme A + LysoPA(a-13:0/0:0); enzyme: Glycerol-3-phosphate acyltransferase
3. LysoPA(a-13:0/0:0) + Anteisoheptadecanoyl-CoA => PA(a-13:0/a-17:0) + Coenzyme A; enzyme: 1-Acyl-sn-glycerol-3-phosphate acyltransferase epsilon
4. Cytidine triphosphate + PA(a-13:0/a-17:0) => Pyrophosphate + CDP-DG(a-13:0/a-17:0); enzyme: Phosphatidate cytidylyltransferase 2
5. CDP-DG(a-13:0/a-17:0) + Glycerol 3-phosphate => PGP(a-13:0/a-17:0) + Cytidine monophosphate; enzyme: CDP-diacylglycerol--glycerol-3-phosphate 3-phosphatidyltransferase, mitochondrial

Proteins
Glycerol-3-phosphate dehydrogenase [NAD(+)], cytoplasmic (GPD1, Q5EA88); Glycerol-3-phosphate dehydrogenase [NAD(+)], cytoplasmic (GPD1, Q2HJE6); Phosphatidate cytidylyltransferase 2 (CDS2, A0JNC1); CDP-diacylglycerol--glycerol-3-phosphate 3-phosphatidyltransferase, mitochondrial (PGS1, Q2KJ28); Glycerol-3-phosphate acyltransferase; 1-Acyl-sn-glycerol-3-phosphate acyltransferase epsilon; Phosphatidylglycerophosphatase and protein-tyrosine phosphatase 1; Cardiolipin synthase

Genes in the diagram
GPAM, AGPAT4, PTPMT1, CRLS1

Metabolites
Anteisoheptadecanoyl-CoA; Anteisotridecanoyl-CoA; CDP-DG(a-13:0/a-17:0); Coenzyme A; Cytidine monophosphate; Cytidine triphosphate; Dihydroxyacetone phosphate; Glycerol 3-phosphate; Hydrogen Ion; LysoPA(a-13:0/0:0); NAD; NADH; PA(a-13:0/a-17:0); PG(16:0/16:0); PGP(a-13:0/a-17:0); Phosphate; Pyrophosphate; Water

References
PMID 16305752, PMID 16276094, PMID 19393038